Anaplerotic Reactions in Escherichia coli (genome 562.19202)
Subsystem of BiGGr 562_19202, a genome-scale metabolic model of Escherichia coli (genome 562.19202). It holds 7 reactions and 10 genes.
The model file names no subsystems; reactions are grouped by the subsystem or pathway that their identifiers have in BiGG, VMH, KEGG or MetaCyc, so a group may be only a fragment of its pathway.

1. Isocitrate lyase (ICL), EC 4.1.3.1
   isocitrate(3-) → glyoxylate + succinate(2-)  (cytosol)
   Genes: ABAFGPLL_04254

2. malate synthase (MALS), EC 2.3.3.9
   acetyl-CoA(4-) + glyoxylate + water → coenzyme A(4-) + hydron + (S)-malate(2-)  (cytosol)
   Genes: ABAFGPLL_04255 or ABAFGPLL_00781

3. malic enzyme (NAD) (ME1), EC 1.1.1.38, 1.1.1.39
   (S)-malate(2-) + NAD(1-) → carbon dioxide + NADH(2-) + pyruvate  (cytosol)
   Genes: ABAFGPLL_02311

4. malic enzyme (NADP) (ME2), EC 1.1.1.40
   (S)-malate(2-) + NADP(3-) → carbon dioxide + NADPH(4-) + pyruvate  (cytosol)
   Genes: ABAFGPLL_01305

5. inorganic triphosphatase (PPA2), EC 3.6.1.25
   water + triphosphate(4-) → hydron + hydrogenphosphate + diphosphate(3-)  (cytosol)
   Genes: ABAFGPLL_01259 or ABAFGPLL_01038 or ABAFGPLL_00695

6. phosphoenolpyruvate carboxykinase (PPCK), EC 4.1.1.49
   ATP(4-) + oxaloacetate(2-) → ADP(3-) + carbon dioxide + phosphonatoenolpyruvate  (cytosol)
   Genes: ABAFGPLL_00364

7. phosphoenolpyruvate carboxylase (PPC), EC 4.1.1.31
   carbon dioxide + water + phosphonatoenolpyruvate → hydron + oxaloacetate(2-) + hydrogenphosphate  (cytosol)
   Genes: ABAFGPLL_04315

Genes: ABAFGPLL_00364, ABAFGPLL_02311, ABAFGPLL_04254, ABAFGPLL_04315, ABAFGPLL_04255, ABAFGPLL_00781, ABAFGPLL_01305, ABAFGPLL_01259, ABAFGPLL_01038, ABAFGPLL_00695